Streptomycin biosynthesis in Mycobacterium parascrofulaceum ATCC BAA-614
Subsystem of 525368.3 (emmamglass/ProbioticsAndWomensHealth), a genome-scale metabolic model of Mycobacterium parascrofulaceum ATCC BAA-614. It holds 8 reactions and 13 genes.
The model file names no subsystems; reactions are grouped by the subsystem or pathway that their identifiers have in BiGG, VMH, KEGG or MetaCyc, so a group may be only a fragment of its pathway.
Identifiers like mfj:MFLOJ_26130 are KEGG genes, often of other species, which seem to stand in for this genome's matching genes.

reaction | equation | compartment | EC | gene rule | PMID
rxn34232_c: Hexokinase | ATP + D-Glucose ⇌ ADP + H+ + D-glucose-6-phosphate | cytosol | 2.7.1.1, 2.7.1.2 | mfj:MFLOJ_26130 or xce:Xcel_2121 | -
rxn33715_c: Dttp:Alpha-D-Glucose-1-Phosphate Thymidylyltransferase | TTP + Glucose-1-phosphate ⇌ PPi + dTDPglucose | cytosol | 2.7.7.24 | xyl:ET495_09035 | -
rxn33182_c: Dtdp-Glucose 4,6-Dehydratase | dTDPglucose → H2O + dTDP-4-oxo-6-deoxy-D-glucose | cytosol | 4.2.1.46 | mpa:MAP_4225c or hma:rrnAC2178 or mavi:RC58_02610 | -
rxn02000_c: dTDP-4-dehydro-6-deoxy-D-glucose 3,5-epimerase | dTDP-4-oxo-6-deoxy-D-glucose ⇌ dTDP-4-oxo-L-rhamnose | cytosol | 5.1.3.13 | mshg:MSG_04016 or mtu:Rv3465 | -
rxn32259_c: Dtdp-4-Dehydrorhamnose Reductase | dTDP-4-oxo-L-rhamnose + NADPH + H+ ⇌ dTDP-rhamnose + NADP | cytosol | 1.1.1.133 | mmal:CKJ54_19505 | -
rxn01593_c: ATP:streptomycin 6-phosphotransferase | Streptomycin + ATP ⇌ Streptomycin 6-phosphate + ADP + H+ | cytosol | 2.7.1.72 | fre:Franean1_3590 | -
rxn38174_c: 1D-myo-inositol-3-phosphate lyase (isomerizing) | 6-O-phosphonato-alpha-D-glucopyranose → Inositol 3-phosphate | cytosol | 5.5.1.4 | mpa:MAP_0060c | -
rxn28001_c: Myo-Inositol-1(Or 4)-Monophosphatase | Inositol 3-phosphate + H2O → Phosphate + L-Inositol | cytosol | 3.1.3.25 | mmm:W7S_17125 or mit:OCO_30240 | -

Genes: mpa:MAP_4225c, hma:rrnAC2178, mavi:RC58_02610, mmal:CKJ54_19505, mshg:MSG_04016, mtu:Rv3465, mmm:W7S_17125, mit:OCO_30240, mfj:MFLOJ_26130, xce:Xcel_2121, xyl:ET495_09035, fre:Franean1_3590, mpa:MAP_0060c